One subsystem of Generated by homology with MetaCyc database (JunGeng/Microbiota-D3), a genome-scale metabolic model of Acidaminococcus fermentans DSM 20731: 3 reactions and 4 genes.

1. histidase, EC 4.3.1.3
   L-histidine => ammonium + urocanate  (system)
   Genes: ACFER_RS01265 or hutH

2. urocanase, EC 4.2.1.49
   urocanate + H2O => 4-imidazolone-5-propanoate  (system)
   Genes: WP_012939182.1

3. imidazolone-5-propionate hydrolase;imidazole propionase;imidazolonepropionase, EC 3.5.2.7
   4-imidazolone-5-propanoate + H2O => N-formimino-L-glutamate  (system)
   Genes: hutI
   Evidence: PMID 16990261

Subsystem: L-histidine degradation II